Lysine metabolism in Staphylococcus aureus RF122
Subsystem of AGORA2 Staphylococcus aureus RF122, a genome-scale metabolic model of Staphylococcus aureus RF122, version 2.01. It holds 8 reactions and 10 genes.

1. 4-hydroxy-tetrahydrodipicolinate synthase (4HTHDS)
   L-Aspartate 4-semialdehyde + Pyruvate <=> 4-hydroxy-tetrahydrodipicolinate + H2O + H+  (cytosol)
   Genes: 273036.3.683.peg

2. 4-hydroxy-tetrahydrodipicolinate reductase (4HTHDR)
   4-hydroxy-tetrahydrodipicolinate + H+ + NADH <=> H2O + NAD+ + 2,3,4,5-Tetrahydrodipicolinate  (cytosol)
   Genes: 273036.3.684.peg

3. L,L-diaminopimelate aminotransferase (irreversible) (26DAPLLATi)
   L-glutamate + H2O + H+ + 2,3,4,5-Tetrahydrodipicolinate => LL-2,6-Diaminoheptanedioate + 2-Oxoglutarate  (cytosol)
   Genes: 273036.3.685.peg

4. diaminopimelate epimerase (DAPE), EC 5.1.1.7
   LL-2,6-Diaminoheptanedioate <=> meso-2,6-Diaminoheptanedioate  (cytosol)
   Genes: SAB_RS06755

5. diaminopimelate decarboxylase (DAPDC), EC 4.1.1.20
   meso-2,6-Diaminoheptanedioate + H+ => CO2 + L-lysine  (cytosol)
   Genes: 273036.3.1499_21.peg or 273036.3.1576_21.peg

6. lysine decarboxylase (LYSDC), EC 4.1.1.18
   H+ + L-lysine => 1,5-Diaminopentane + CO2  (cytosol)
   Genes: SAB_RS02300

7. Acetyl-L,L-diaminopimelate aminotransferase (ACEDIPIT), EC 2.6.1.-
   2-Oxoglutarate + N6-Acetyl-LL-2,6-diaminoheptanedioate <=> N Acetyl L 2 amino 6 oxopimelate + L-glutamate  (cytosol)
   Genes: 273036.3.686.peg or 273036.3.83.peg

8. N-acetyl-L,L-diaminopimelate deacetylase irreversible (DAPDAi)
   H2O + N6-Acetyl-LL-2,6-diaminoheptanedioate => LL-2,6-Diaminoheptanedioate + Acetate  (cytosol)
   Genes: 273036.3.687_18.peg